One subsystem of Sporosarcina_sp_MAG_02_testmultiplegenomes (TheMEMOLab/SalmonMicrobialGenomeAtlas_SMGA), a genome-scale metabolic model of an organism or community that the file does not name: 15 reactions and 17 genes.
The model file names no subsystems; reactions are grouped by the subsystem or pathway that their identifiers have in BiGG, VMH, KEGG or MetaCyc, so a group may be only a fragment of its pathway.

- ATP + 5-Phospho-alpha-D-ribose 1-diphosphate -> H+ + Diphosphate + 1-(5-Phosphoribosyl)-ATP in the cytosol. 1 5 phospho D ribosyl ATP diphosphate phospho alpha D ribosyl transferase (EC 2.4.2.17), encoded by Sporosarcina_sp._MAG_02__testmultiplegenomes.RAST.CDS.1750.
- H2O + 1-(5-Phosphoribosyl)-ATP -> 2 H+ + Diphosphate + 1-(5-Phosphoribosyl)-AMP in the cytosol. Phosphoribosyl ATP pyrophosphohydrolase (EC 3.6.1.31), encoded by Sporosarcina_sp._MAG_02__testmultiplegenomes.RAST.CDS.2638.
- H2O + 1-(5-Phosphoribosyl)-AMP <-> 1-(5-Phosphoribosyl)-5-[(5-phosphoribosylamino)methylideneamino]imidazole-4-carboxamide in the cytosol. 1 5 phospho D ribosyl AMP 1 6 hydrolase (EC 3.5.4.19), encoded by Sporosarcina_sp._MAG_02__testmultiplegenomes.RAST.CDS.2638.
- H+ + 1-(5-Phosphoribosyl)-5-[(5-phosphoribosylamino)methylideneamino]imidazole-4-carboxamide <-> 5-[(5-phospho-1-deoxyribulos-1-ylamino)methylideneamino]-1-(5-phosphoribosyl)imidazole-4-carboxamide in the cytosol. N 5 Phospho D ribosylformimino 5 amino 1 5 phospho D ribosyl 4 imidazolecarboxamide ketol isomerase (EC 5.3.1.16), encoded by Sporosarcina_sp._MAG_02__testmultiplegenomes.RAST.CDS.2636.
- L-Glutamine + 5-[(5-phospho-1-deoxyribulos-1-ylamino)methylideneamino]-1-(5-phosphoribosyl)imidazole-4-carboxamide -> 2 H+ + L-Glutamate + D-erythro-1-(Imidazol-4-yl)glycerol 3-phosphate + 5-Amino-1-(5-Phospho-D-ribosyl)imidazole-4-carboxamide in the cytosol. R04558 (EC 2.4.2.-, 4.1.3.-, 4.3.2.10), encoded by Sporosarcina_sp._MAG_02__testmultiplegenomes.RAST.CDS.2637.
- D-erythro-1-(Imidazol-4-yl)glycerol 3-phosphate -> H2O + 3-(Imidazol-4-yl)-2-oxopropyl phosphate in the cytosol. D erythro 1 Imidazol 4 ylglycerol 3 phosphate hydro lyase (EC 4.2.1.19), encoded by Sporosarcina_sp._MAG_02__testmultiplegenomes.RAST.CDS.2635.
- 2-Oxoglutarate + L-Histidinol phosphate <-> L-Glutamate + 3-(Imidazol-4-yl)-2-oxopropyl phosphate in the cytosol. 5 Amino 2 oxopentanoate 2 oxoglutarate aminotransferase (EC 2.6.1.9), encoded by (Sporosarcina_sp._MAG_02__testmultiplegenomes.RAST.CDS.2639 or Sporosarcina_sp._MAG_02__testmultiplegenomes.RAST.CDS.2494) and Sporosarcina_sp._MAG_02__testmultiplegenomes.RAST.CDS.2494.
- L-Glutamate + Formamide -> H2O + N-Formimidoyl-L-glutamate in the cytosol. N Formimino L glutamate formiminohydrolase (EC 3.5.3.8), encoded by Sporosarcina_sp._MAG_02__testmultiplegenomes.RAST.CDS.2203.
- H2O + H+ + 4-Imidazolone-5-propanoate -> N-Formimidoyl-L-glutamate in the cytosol. 4 imidazolone 5 propanoate amidohydrolase (EC 3.5.2.7), encoded by Sporosarcina_sp._MAG_02__testmultiplegenomes.RAST.CDS.2745.
- H+ + 4-Imidazolone-5-propanoate <-> H2O + Urocanate in the cytosol. 4 5 Dihydro 4 oxo 5 imidazolepropanoate hydro lyase (EC 4.2.1.49), encoded by Sporosarcina_sp._MAG_02__testmultiplegenomes.RAST.CDS.2746.
- H2O + L-Histidinol phosphate -> Phosphate + L-Histidinol in the cytosol. L Histidinol phosphate phosphohydrolase (EC 3.1.3.15), encoded by Sporosarcina_sp._MAG_02__testmultiplegenomes.RAST.CDS.1748.
- NAD+ + L-Histidinol <-> H+ + NADH + histl_L in the cytosol. L Histidinol NAD plus oxidoreductase (EC 1.1.1.23), encoded by Sporosarcina_sp._MAG_02__testmultiplegenomes.RAST.CDS.2634 or Sporosarcina_sp._MAG_02__testmultiplegenomes.RAST.CDS.1751.
- H2O + NAD+ + histl_L -> 2 H+ + NADH + L-Histidine in the cytosol. L histidinal NAD plus oxidoreductase (EC 1.1.1.23), encoded by Sporosarcina_sp._MAG_02__testmultiplegenomes.RAST.CDS.2634 or Sporosarcina_sp._MAG_02__testmultiplegenomes.RAST.CDS.1751.
- L-Histidine -> Ammonium + Urocanate in the cytosol. L histidine ammonia lyase urocanate forming (EC 4.3.1.3), encoded by Sporosarcina_sp._MAG_02__testmultiplegenomes.RAST.CDS.2386.
- H2O + NAD+ + Imidazole-4-acetaldehyde -> 2 H+ + NADH + Imidazole-4-acetate in the cytosol. Imidazole acetaldehyde NAD plus oxidoreductase (EC 1.2.1.3), encoded by Sporosarcina_sp._MAG_02__testmultiplegenomes.RAST.CDS.35 or Sporosarcina_sp._MAG_02__testmultiplegenomes.RAST.CDS.834 or Sporosarcina_sp._MAG_02__testmultiplegenomes.RAST.CDS.979.

Genes: Sporosarcina_sp._MAG_02__testmultiplegenomes.RAST.CDS.1750, Sporosarcina_sp._MAG_02__testmultiplegenomes.RAST.CDS.2634, Sporosarcina_sp._MAG_02__testmultiplegenomes.RAST.CDS.1751, Sporosarcina_sp._MAG_02__testmultiplegenomes.RAST.CDS.2386, Sporosarcina_sp._MAG_02__testmultiplegenomes.RAST.CDS.2203, Sporosarcina_sp._MAG_02__testmultiplegenomes.RAST.CDS.2745, Sporosarcina_sp._MAG_02__testmultiplegenomes.RAST.CDS.2746, Sporosarcina_sp._MAG_02__testmultiplegenomes.RAST.CDS.1748, Sporosarcina_sp._MAG_02__testmultiplegenomes.RAST.CDS.2639, Sporosarcina_sp._MAG_02__testmultiplegenomes.RAST.CDS.2494, Sporosarcina_sp._MAG_02__testmultiplegenomes.RAST.CDS.2635, Sporosarcina_sp._MAG_02__testmultiplegenomes.RAST.CDS.2638, Sporosarcina_sp._MAG_02__testmultiplegenomes.RAST.CDS.35, Sporosarcina_sp._MAG_02__testmultiplegenomes.RAST.CDS.834, Sporosarcina_sp._MAG_02__testmultiplegenomes.RAST.CDS.979, Sporosarcina_sp._MAG_02__testmultiplegenomes.RAST.CDS.2637, Sporosarcina_sp._MAG_02__testmultiplegenomes.RAST.CDS.2636

Subsystem: Histidine metabolism